Lactobacillus paracasei subsp. paracasei DSM 5622 (Tjmoutinho/Lactobacillus): genome-scale metabolic model of Lacticaseibacillus paracasei subsp. paracasei ATCC 25302 = DSM 5622 = JCM 8130
File 1423829.3.xml in the GitHub repository Tjmoutinho/Lactobacillus.

The model has 1107 reactions, 1157 metabolites and 596 genes. Metabolites by compartment: cytosol 1052, extracellular 105.
The model file names no subsystems; reactions are grouped by the subsystem or pathway that their identifiers have in BiGG, VMH, KEGG or MetaCyc, so a group may be only a fragment of its pathway.

Subsystems (reactions, genes):
- Reactions with no subsystem: 293, 216
- Transport: 112, 114
- Exchange and demand reactions: 106, 0
- Purine metabolism: 52, 39
- Pyrimidine metabolism: 45, 37
- Glycolysis / Gluconeogenesis: 23, 33
- Glycine, serine and threonine metabolism: 20, 22
- Pentose phosphate pathway: 18, 22
- Galactose metabolism: 16, 23
- Histidine metabolism: 15, 15
- Amino sugar and nucleotide sugar metabolism: 14, 16
- Porphyrin and chlorophyll metabolism: 14, 3
- Valine, leucine and isoleucine degradation: 13, 5
- Alanine, aspartate and glutamate metabolism: 13, 14
- Fatty acid biosynthesis: 12, 5
- Starch and sucrose metabolism: 11, 15
- Pantothenate and CoA biosynthesis: 11, 7
- Arginine and proline metabolism: 11, 8
- One carbon pool by folate: 11, 7
- Pyruvate metabolism: 11, 20
- Cysteine and methionine metabolism: 10, 12
- Glycerophospholipid metabolism: 10, 9
- Nicotinate and nicotinamide metabolism: 10, 9
- Pentose and glucuronate interconversions: 9, 10
- Terpenoid backbone biosynthesis: 9, 10
- Lysine biosynthesis: 8, 6
- Propanoate metabolism: 8, 11
- Peptidoglycan biosynthesis: 7, 5
- Streptomycin biosynthesis: 7, 7
- Thiamine metabolism: 7, 8
- Phenylalanine, tyrosine and tryptophan biosynthesis: 7, 10
- Glyoxylate and dicarboxylate metabolism: 7, 8
- Naphthalene degradation: 7, 3
- Ubiquinone and other terpenoid-quinone biosynthesis: 7, 6
- Primary bile acid biosynthesis: 6, 3
- Vitamin B6 metabolism: 6, 4
- Fatty acid elongation: 6, 1
- Anthocyanin biosynthesis: 6, 1
- Fructose and mannose metabolism: 6, 8
- Glutathione metabolism: 5, 6
- Sphingolipid metabolism: 4, 4
- Methane metabolism: 4, 6
- Atrazine degradation: 4, 2
- Retinol metabolism: 4, 3
- Folate biosynthesis: 4, 2
- Citrate cycle (TCA cycle): 3, 2
- beta-Alanine metabolism: 3, 4
- Glycerolipid metabolism: 3, 5
- Ascorbate and aldarate metabolism: 3, 3
- Taurine and hypotaurine metabolism: 3, 4
- Inositol phosphate metabolism: 3, 3
- Geraniol degradation: 3, 1
- Riboflavin metabolism: 3, 2
- Carbon fixation in photosynthetic organisms: 3, 3
- Chloroalkane and chloroalkene degradation: 3, 3
- Drug metabolism - cytochrome P450: 3, 2
- Butanoate metabolism: 3, 3
- Tryptophan metabolism: 3, 2
- D-Glutamine and D-glutamate metabolism: 3, 3
- Limonene and pinene degradation: 2, 1
- glycerol-3-phosphate to cytochrome bo oxidase electron transfer: 2, 1
- Phenylalanine metabolism: 2, 5
- Fatty Acid Degradation: 2, 3
- Steroid biosynthesis: 2, 1
- Arachidonic acid metabolism: 2, 1
- Ether lipid metabolism: 2, 1
- Polycyclic aromatic hydrocarbon degradation: 2, 1
- Lysine degradation: 2, 1
- D-Alanine metabolism: 2, 2
- Carotenoid biosynthesis: 2, 2
- Glycosphingolipid biosynthesis - ganglio series: 2, 2
- Benzoate degradation: 2, 2
- long-chain fatty acid activation: 2, 1
- Drug metabolism - other enzymes: 2, 2
- C5-Branched dibasic acid metabolism: 2, 2
- Tyrosine metabolism: 2, 4
- superpathway of chorismate metabolism: 2, 0
- Biosynthesis of siderophore group nonribosomal peptides: 1, 1
- S-adenosyl-L-methionine cycle I: 1, 1
- superpathway of purines degradation in plants: 1, 1
- superpathway of (Kdo)2-lipid A biosynthesis: 1, 1
- (aminomethyl)phosphonate degradation: 1, 2
- Phosphonate and phosphinate metabolism: 1, 1
- 2-deoxy-D-glucose 6-phosphate degradation: 1, 1
- pyruvate fermentation to opines: 1, 1
- fructan biosynthesis: 1, 2
- glycerol degradation I: 1, 2
- citrate lyase activation: 1, 1
- Clavulanic acid biosynthesis: 1, 1
- Synthesis and degradation of ketone bodies: 1, 1
- Lipoic acid metabolism: 1, 1
- succinoglycan biosynthesis: 1, 2
- Selenocompound metabolism: 1, 2
- superoxide radicals degradation: 1, 1
- Flavone and flavonol biosynthesis: 1, 1
- rubber biosynthesis: 1, 1
- Nitrogen metabolism: 1, 1
- sophoraflavanone G biosynthesis: 1, 1
- glycerol degradation V: 1, 3
- heterolactic fermentation: 1, 2
- ATP biosynthesis: 1, 5
- Lipopolysaccharide biosynthesis: 1, 1
- superpathway of methylglyoxal degradation: 1, 2
- dibenzothiophene desulfurization: 1, 3
- lactose degradation II: 1, 1
- Cyanoamino acid metabolism: 1, 1
- ophiobolin F biosynthesis: 1, 3
- Metabolism of xenobiotics by cytochrome P450: 1, 2
- vicianin bioactivation: 1, 1
- L-lysine biosynthesis V: 1, 1
- superpathway of cytosolic glycolysis (plants), pyruvate dehydrogenase and TCA cycle: 1, 1
- sedoheptulose bisphosphate bypass: 1, 2
- pentose phosphate pathway (oxidative branch) I: 1, 1
- 2'-deoxymugineic acid phytosiderophore biosynthesis: 1, 1
- superpathway of pentose and pentitol degradation: 1, 1
- poly(ribitol phosphate) wall teichoic acid biosynthesis I (B. subtilis): 1, 0
- enterobacterial common antigen biosynthesis: 1, 0

Biomass reaction GramPositiveBiomass auto biomass: 41.2914 ATP + 0.00793966 NAD + 0.00793966 NADP + 0.00793966 CoA + 0.00793966 FAD + 0.00793966 Pyridoxal phosphate + 0.00793966 S-Adenosyl-L-methionine + 0.261005 L-Glutamate + 0.00793966 Heme + 0.00793966 Mn2+ + 0.409331 Glycine + 0.00793966 Zn2+ + 0.267561 L-Alanine + 0.0424026 GTP + 0.323695 L-Lysine + 0.148326 L-Aspartate + 0.00793966 GSH + 0.00793966 Sulfate + 0.193398 L-Arginine + 0.0261242 CTP + 0.261005 L-Glutamine + 0.216753 L-Serine + 0.00793966 TPP + 0.00793966 Cu2+ + 0.113498 L-Methionine + 0.0282247 UTP + 0.00793966 Ca2+ + 0.0544956 L-Tryptophan + 0.176189 L-Phenylalanine + 41.257 H+ + 0.11104 L-Tyrosine + 0.056954 L-Cysteine + 0.00793966 Tetrahydrofolate + 0.00793966 Cl- + 0.34746 L-Leucine + 0.0143778 dATP + 0.00793966 Putrescine + 0.0819482 L-Histidine + 0.161028 L-Proline + 0.148326 L-Asparagine + 0.00793966 Co2+ + 0.307716 L-Valine + 0.186842 L-Threonine + 0.00793966 Calomide + 0.00793966 10-Formyltetrahydrofolate + 0.00793966 K+ + 0.00793966 Riboflavin + 0.0124966 dGTP + 0.00793966 Mg + 0.00793966 Spermidine + 0.270429 L-Isoleucine + 0.00793966 5-Methyltetrahydrofolate + 0.0124966 dCTP + 0.0143778 TTP + 0.00793966 Siroheme + 0.00180606 Bactoprenyl diphosphate + 0.00793966 Fe2+ + 0.00793966 fe3 + 0.00180606 tcam + 0.00793966 ACP + 0.00793966 2-Demethylmenaquinone 8 + 0.00793966 Menaquinone 8 + 0.00858713 phosphatidylethanolamine dioctadecanoyl + 0.00858713 Phosphatidylglycerol dioctadecanoyl + 0.00793966 Ubiquinone-8 + 0.00180606 Peptidoglycan polymer (n subunits) + 0.00180606 glycerol teichoic acid (n=45), linked, unsubstituted + 0.00180606 glycerol teichoic acid (n=45), linked, D-ala substituted + 0.00180606 glycerol teichoic acid (n=45), linked, glucose substituted + 0.00858713 Diisoheptadecanoylphosphatidylethanolamine + 0.00858713 Dianteisoheptadecanoylphosphatidylethanolamine + 0.00858713 Diisoheptadecanoylphosphatidylglycerol + 0.00858713 Dianteisoheptadecanoylphosphatidylglycerol + 0.00180606 Stearoyllipoteichoic acid (n=24), linked, unsubstituted + 0.00180606 Isoheptadecanoyllipoteichoic acid (n=24), linked, unsubstituted + 0.00180606 Anteisoheptadecanoyllipoteichoic acid (n=24), linked, unsubstituted + 0.00180606 Stearoyllipoteichoic acid (n=24), linked, glucose substituted + 0.00180606 Isoheptadecanoyllipoteichoic acid (n=24), linked, glucose substituted + 0.00180606 Anteisoheptadecanoyllipoteichoic acid (n=24), linked, glucose substituted + 0.00180606 Stearoyllipoteichoic acid (n=24), linked, N-acetyl-D-glucosamine + 0.00180606 Isoheptadecanoyllipoteichoic acid (n=24), linked, N-acetyl-D-glucosamine + 0.00180606 Anteisoheptadecanoyllipoteichoic acid (n=24), linked, N-acetyl-D-glucosamine + 0.00180606 Stearoyllipoteichoic acid (n=24), linked, D-alanine substituted + 0.00180606 Isoheptadecanoyllipoteichoic acid (n=24), linked, D-alanine substituted + 0.00180606 Anteisoheptadecanoyllipoteichoic acid (n=24), linked, D-alanine substituted + 0.00858713 Stearoylcardiolipin (B. subtilis) + 0.00858713 Isoheptadecanoylcardiolipin (B. subtilis) + 0.00858713 Anteisoheptadecanoylcardiolipin (B. subtilis) + Protein biosynthesis + DNA replication + RNA transcription => 45.354 H2O + 41.257 ADP + 41.2491 Phosphate + 0.184895 PPi + 0.00793966 Dimethylbenzimidazole + 0.00793966 Cobinamide + Biomass + 0.00793966 apo-ACP + 0.00722423 Peptidoglycan polymer (n-1 subunits)